Pathway: Chloroalkane and chloroalkene degradation - Clostridioides difficile R20291
KEGG pathway cdl00625
Organism: Clostridioides difficile R20291 (Prokaryotes > Bacteria > Clostridia > Clostridioides)
Derived from the reference map by orthology, which does not show that the pathway is active here.
Class: Metabolism > Xenobiotics biodegradation and metabolism

Reactions:
Chloroacetaldehyde => Chloroacetic acid. Chloroacetaldehyde + NAD+ + H2O <=> Chloroacetic acid + NADH + H+ (R05286, EC 1.2.1.3). Catalysed by aldehyde dehydrogenase (NAD+): aldH (CDR20291_2113).
Chloroacetic acid => Glycolate. Chloroacetic acid + H2O <=> Glycolate + Hydrochloric acid (R05287, EC 3.8.1.2). Catalysed by 2-haloacid dehalogenase: CDR20291_1632.
trans-3-Chloro-2-propene-1-ol => trans-3-Chloroallyl aldehyde. trans-3-Chloro-2-propene-1-ol + NAD+ <=> trans-3-Chloroallyl aldehyde + NADH + H+ (R05233, EC 1.1.1.1). Catalysed by acetaldehyde dehydrogenase / alcohol dehydrogenase: adhE (CDR20291_0339), adhE (CDR20291_2800).
trans-3-Chloroallyl aldehyde => trans-3-Chloroacrylic acid. trans-3-Chloroallyl aldehyde + H2O <=> trans-3-Chloroacrylic acid + 2 H+ (R05237, EC 1.2.1.3). Catalysed by aldehyde dehydrogenase (NAD+): aldH.
cis-3-Chloro-2-propene-1-ol => cis-3-Chloroallyl aldehyde. cis-3-Chloro-2-propene-1-ol + NAD+ <=> cis-3-Chloroallyl aldehyde + NADH + H+ (R05234, EC 1.1.1.1). Catalysed by acetaldehyde dehydrogenase / alcohol dehydrogenase: adhE.
cis-3-Chloroallyl aldehyde => cis-3-Chloroacrylic acid. cis-3-Chloroallyl aldehyde + H2O <=> cis-3-Chloroacrylic acid + 2 H+ (R05238, EC 1.2.1.3). Catalysed by aldehyde dehydrogenase (NAD+): aldH.
